Pentose phosphate pathway in Fusobacterium nucleatum subsp. vincentii 3_1_36A2
Subsystem of AGORA 1.03 Fusobacterium nucleatum subsp. vincentii 3_1_36A2, a genome-scale metabolic model of Fusobacterium nucleatum subsp. vincentii 3_1_36A2. It holds 11 reactions and 8 genes.

- 5-Dehydro-D-gluconate + H+ + NADPH <=> D-gluconate + NADP+ in the cytosol. 5-dehydro-D-gluconate reductase (EC 1.1.1, 1.1.1.69), encoded by 68766.4.peg.2018.
- 2-Dehydro-3-deoxy-D-gluconate 6-phosphate <=> Glyceraldehyde 3-phosphate + pyruvate in the cytosol. 2-dehydro-3-deoxy-D-gluconate-6-phosphate, encoded by 68766.4.peg.2016.
- Glyceraldehyde 3-phosphate + Sedoheptulose 7-phosphate <=> D-Erythrose 4-phosphate + D-Fructose 6-phosphate in the cytosol. Transaldolase (EC 2.2.1.2), no gene assigned.
- Sedoheptulose 1,7-bisphosphate <=> Dihydroxyacetone phosphate + D-Erythrose 4-phosphate in the cytosol. Sedoheptulose 1,7-bisphosphate D-glyceraldehyde-3-phosphate-lyase (EC 4.1.2, 4.1.2.13), encoded by 68766.4.peg.1644.
- D-Erythrose 4-phosphate + D-xylulose 5-phosphate(2-) <=> D-Fructose 6-phosphate + Glyceraldehyde 3-phosphate in the cytosol. Transketolase (EC 2.2.1.1), encoded by 68766.4.peg.1682.
- alpha-D-Ribose 5-phosphate + D-xylulose 5-phosphate(2-) <=> Glyceraldehyde 3-phosphate + Sedoheptulose 7-phosphate in the cytosol. Transketolase (EC 2.2.1.1), encoded by 68766.4.peg.1682.
- ATP + Sedoheptulose 7-phosphate => ADP + H+ + Sedoheptulose 1,7-bisphosphate in the cytosol. ATPSedoheptulose 7-phosphate 1-phosphotransferase (EC 2.7.1, 2.7.1.11), encoded by 68766.4.peg.612.
- alpha-D-Ribose 1-phosphate <=> alpha-D-Ribose 5-phosphate in the cytosol. Phosphopentomutase (EC 5.4.2, 5.4.2.2, 5.4.2.7), no gene assigned.
- ATP + alpha-D-Ribose 5-phosphate <=> AMP + H+ + 5-Phospho-alpha-D-ribose 1-diphosphate in the cytosol. Phosphoribosylpyrophosphate Synthetase (EC 2.7.6.1), encoded by 68766.4.peg.109.
- alpha-D-Ribose 5-phosphate <=> D-ribulose 5-phosphate(2-) in the cytosol. Ribose-5-Phosphate Isomerase (EC 5.3.1.6), encoded by 68766.4.peg.330.
- D-ribulose 5-phosphate(2-) <=> D-xylulose 5-phosphate(2-) in the cytosol. Ribulose 5-Phosphate 3-Epimerase (EC 5.1.3.1), encoded by 68766.4.peg.805.